A KEGG organism pathway
Organism: Myroides sp. JBRI-B21084 (Prokaryotes > Bacteria > Bacteroidota > Myroides)
Projected from a reference pathway through KEGG orthologs, so not all of it need apply to this organism.

Reaction sequence 1:
1. D-Fructose 6-phosphate <=> D-Mannose 6-phosphate. D-Mannose 6-phosphate <=> D-Fructose 6-phosphate (R00772, EC 5.3.1.8). Catalysed by mannose-6-phosphate isomerase: P3875_05385.
2. D-Mannose 6-phosphate <=> D-Mannose 1-phosphate (R01818, EC 5.4.2.8). Catalysed by phosphomannomutase: glmM (P3875_07570).
3. D-Mannose 1-phosphate => GDP-mannose. GTP + D-Mannose 1-phosphate <=> Diphosphate + GDP-mannose (R00885, EC 2.7.7.13). Catalysed by mannose-1-phosphate guanylyltransferase: P3875_11320.

Further reactions:
  D-Fructose 6-phosphate => D-Fructose 1,6-bisphosphate. ATP + D-Fructose 6-phosphate <=> ADP + D-Fructose 1,6-bisphosphate (R00756, EC 2.7.1.11). Catalysed by 6-phosphofructokinase 1: pfkA (P3875_07940).
  D-Fructose 1,6-bisphosphate => D-Fructose 6-phosphate. D-Fructose 1,6-bisphosphate + H2O <=> D-Fructose 6-phosphate + Orthophosphate (R00762, EC 3.1.3.11). Catalysed by fructose-1,6-bisphosphatase I: fbp (P3875_02365).
  D-Fructose 1,6-bisphosphate <=> D-Glyceraldehyde 3-phosphate. D-Fructose 1,6-bisphosphate <=> Glycerone phosphate + D-Glyceraldehyde 3-phosphate (R01068, EC 4.1.2.13). Catalysed by fructose-bisphosphate aldolase, class II: fbaA (P3875_00945).
  D-Glyceraldehyde 3-phosphate <=> Glycerone phosphate (R01015, EC 5.3.1.1). Catalysed by triosephosphate isomerase (TIM): tpiA (P3875_01350).
  D-Fructose 1-phosphate <=> Glycerone phosphate + D-Glyceraldehyde (R02568, EC 4.1.2.13). Catalysed by fructose-bisphosphate aldolase, class II: fbaA.
  D-Allose 6-phosphate <=> D-Allulose 6-phosphate (R09030, EC 5.3.1.6). Catalysed by ribose 5-phosphate isomerase B: rpiB (P3875_09455).

The pathway described above: Fructose and mannose metabolism - Myroides sp. JBRI-B21084
KEGG pathway mcla00051
Class: Metabolism > Carbohydrate metabolism

Modules complete in this genome:
  GDP-Man biosynthesis, Fru-6P => GDP-Man (M01000)
